One subsystem of bin60.mdl (vicru93/Community-scale-metabolic-modelling-in-AD), a genome-scale metabolic model of an organism or community that the file does not name: 3 reactions and 6 genes.
The model file names no subsystems; reactions are grouped by the subsystem or pathway that their identifiers have in BiGG, VMH, KEGG or MetaCyc, so a group may be only a fragment of its pathway.

reaction | equation | compartment | EC | gene rule | PMID
ATP:D-fructose-6-phosphate 1-phosphotransferase | ATP + D-fructose-6-phosphate -> ADP + H+ + D-fructose-1,6-bisphosphate | cytosol | 2.7.1.11 | bin60.fa_assembly.RAST.CDS.941 and bin60.fa_assembly.RAST.CDS.941_mRNA | -
D-Fructose-1,6-bisphosphate 1-phosphohydrolase | H2O + D-fructose-1,6-bisphosphate -> Phosphate + D-fructose-6-phosphate | cytosol | 3.1.3.11 | bin60.fa_assembly.RAST.CDS.87_mRNA and bin60.fa_assembly.RAST.CDS.87 | -
D-fructose-1,6-bisphosphate D-glyceraldehyde-3-phosphate-lyase (glycerone-phosphate-forming) | D-fructose-1,6-bisphosphate <-> Glycerone-phosphate + Glyceraldehyde3-phosphate | cytosol | 4.1.2.13 | bin60.fa_assembly.RAST.CDS.89_mRNA and bin60.fa_assembly.RAST.CDS.89 | -

Genes: bin60.fa_assembly.RAST.CDS.941, bin60.fa_assembly.RAST.CDS.941_mRNA, bin60.fa_assembly.RAST.CDS.87_mRNA, bin60.fa_assembly.RAST.CDS.87, bin60.fa_assembly.RAST.CDS.89_mRNA, bin60.fa_assembly.RAST.CDS.89

Subsystem: Methane metabolism